# Ascorbate and aldarate metabolism - Bacillus subtilis subsp. natto BEST195
KEGG pathway bso00053
Organism: Bacillus subtilis subsp. natto BEST195 (Prokaryotes > Bacteria > Bacilli > Bacillus)
Derived from the reference map by orthology, which does not show that the pathway is active here.
Class: Metabolism > Carbohydrate metabolism

## Reactions
* UDP-glucose => UDP-glucuronate. UDP-glucose + H2O + 2 NAD+ <=> UDP-glucuronate + 2 NADH + 2 H+ (R00286, EC 1.1.1.22). Catalysed by UDPglucose 6-dehydrogenase: ytcA (BSNT_09509), tuaD (BSNT_10192), ywqF (BSNT_10270).
* L-Ribulose 5-phosphate <=> D-Xylulose 5-phosphate (R05850, EC 5.1.3.4). Catalysed by L-ribulose-5-phosphate 4-epimerase: araD (BSNT_09298).
* D-Glucuronolactone <=> D-Glucarate. D-Glucuronolactone + NAD+ + 2 H2O <=> D-Glucarate + NADH + H+ (R02957, EC 1.2.1.3). Catalysed by aldehyde dehydrogenase (NAD+): dhaS (BSNT_08494), ywdH (BSNT_10456), aldY (BSNT_10553).
* D-Glucarate <=> 5-Dehydro-4-deoxy-D-glucarate. D-Glucarate <=> 5-Dehydro-4-deoxy-D-glucarate + H2O (R02752, EC 4.2.1.40). Catalysed by glucarate dehydratase: ycbF (BSNT_06560).
* 5-Dehydro-4-deoxy-D-glucarate <=> 2,5-Dioxopentanoate. 5-Dehydro-4-deoxy-D-glucarate <=> 2,5-Dioxopentanoate + H2O + CO2 (R02279, EC 4.2.1.41). Catalysed by 5-dehydro-4-deoxyglucarate dehydratase: ycbC (BSNT_06556).
* 2,5-Dioxopentanoate <=> 2-Oxoglutarate. 2,5-Dioxopentanoate + NADP+ + H2O <=> 2-Oxoglutarate + NADPH + H+ (R00264, EC 1.2.1.3). Catalysed by aldehyde dehydrogenase (NAD+): dhaS, ywdH, aldY.
* D-Glucarate <=> 2-Dehydro-3-deoxy-D-glucarate. D-Glucarate <=> 2-Dehydro-3-deoxy-D-glucarate + H2O (R08056, EC 4.2.1.40). Catalysed by glucarate dehydratase: ycbF.
* D-Galactarate <=> 5-Dehydro-4-deoxy-D-glucarate. D-Galactarate <=> 5-Dehydro-4-deoxy-D-glucarate + H2O (R05608, EC 4.2.1.42). Catalysed by galactarate dehydratase: ycbH (BSNT_06562).
